A KEGG organism pathway
Organism: Legionella pneumophila Lens (serogroup 1) (Prokaryotes > Bacteria > other Gammaproteobacteria > Legionella)
Projected from a reference pathway through KEGG orthologs, so not all of it need apply to this organism.

Reactions:
  Glycine => L-Serine. 5,10-Methylenetetrahydrofolate + Glycine + H2O <=> Tetrahydrofolate + L-Serine (R00945, EC 2.1.2.1). Catalysed by glycine hydroxymethyltransferase: glyA (lpl0762).
  2-Phospho-D-glycerate <=> Phosphoenolpyruvate. 2-Phospho-D-glycerate <=> Phosphoenolpyruvate + H2O (R00658, EC 4.2.1.11). Catalysed by enolase 1/2/3: eno (lpl2015).
  Phosphoenolpyruvate => Oxaloacetate. Orthophosphate + Oxaloacetate <=> H2O + Phosphoenolpyruvate + CO2 (R00345, EC 4.1.1.31). Catalysed by phosphoenolpyruvate carboxylase: lpl1418.
  Oxaloacetate => (S)-Malate. (S)-Malate + NAD+ <=> Oxaloacetate + NADH + H+ (R00342, EC 1.1.1.37). Catalysed by malate dehydrogenase: mdh (lpl2274).
  Acetate <=> Acetyl phosphate. ATP + Acetate <=> ADP + Acetyl phosphate (R00315, EC 2.7.2.1). Catalysed by acetate kinase: ack (lpl2188).
  Acetyl phosphate <=> Acetyl-CoA. Acetyl-CoA + Orthophosphate <=> CoA + Acetyl phosphate (R00230, EC 2.3.1.8). Catalysed by phosphate acetyltransferase: pta (lpl2187).
  Acetate <=> Acetyl-CoA. ATP + Acetate + CoA <=> AMP + Diphosphate + Acetyl-CoA (R00235, EC 6.2.1.1). Catalysed by acetyl-CoA synthetase: acsB (lpl0126).
  (2R)-3-Sulfolactate => 3-Sulfopyruvate. (2R)-3-Sulfolactate + NAD+ <=> 3-Sulfopyruvate + NADH + H+ (R07136, EC 1.1.1.37). Catalysed by malate dehydrogenase: mdh.
  Glycerone phosphate <=> D-Fructose 1,6-bisphosphate. D-Fructose 1,6-bisphosphate <=> Glycerone phosphate + D-Glyceraldehyde 3-phosphate (R01068, EC 4.1.2.13). Catalysed by fructose-bisphosphate aldolase, class I: lpl0511.
  D-Fructose 6-phosphate => D-Fructose 1,6-bisphosphate. ATP + D-Fructose 6-phosphate <=> ADP + D-Fructose 1,6-bisphosphate (R00756, EC 2.7.1.11). Catalysed by ATP-dependent phosphofructokinase / diphosphate-dependent phosphofructokinase: pfp (lpl1877).
  3-Phosphonooxypyruvate => O-Phospho-L-serine. O-Phospho-L-serine + 2-Oxoglutarate <=> 3-Phosphonooxypyruvate + L-Glutamate (R04173, EC 2.6.1.52). Catalysed by phosphoserine aminotransferase: serC (lpl1369).
  L-Serine => 5,10-Methylenetetrahydromethanopterin. L-Serine + 5,6,7,8-Tetrahydromethanopterin <=> 5,10-Methylenetetrahydromethanopterin + Glycine + H2O (R09099, EC 2.1.2.1). Catalysed by glycine hydroxymethyltransferase: glyA.
  2-Phospho-D-glycerate <=> 3-Phospho-D-glycerate (R01518, EC 5.4.2.12). Catalysed by 2,3-bisphosphoglycerate-independent phosphoglycerate mutase: gpmI (lpl0539).
  Formate => CO2. Formate + NAD+ <=> H+ + CO2 + NADH (R00519, EC 1.17.1.9). Catalysed by formate dehydrogenase: lpl0335.
  Pyruvate => Phosphoenolpyruvate. ATP + Pyruvate + H2O <=> AMP + Phosphoenolpyruvate + Orthophosphate (R00199, EC 2.7.9.2). Catalysed by pyruvate, water dikinase: ppsA (lpl0838).

This pathway is Methane metabolism - Legionella pneumophila Lens (serogroup 1).
KEGG pathway lpf00680
Class: Metabolism > Energy metabolism

Methane is metabolized principally by methanotrophs and methanogens in the global carbon cycle. Methanotrophs consume methane as the only source of carbon, while methanogens produce methane as a metabolic byproduct. Methylotrophs, which are microorganisms that can obtain energy for growth by oxidizing one-carbon compounds, such as methanol and methane, are situated between methanotrophs and methanogens. Methanogens can obtain energy for growth by converting a limited number of substrates to methane under anaerobic conditions. Three types of methanogenic pathways are known: CO2 to methane, methanol to methane, and acetate to methane. Methanogens use 2-mercaptoethanesulfonate (CoM; coenzyme M) as the terminal methyl carrier in methanogenesis and have four enzymes for CoM biosynthesis. Coenzyme B-Coenzyme M heterodisulfide reductase (Hdr), requiring for the final reaction steps of methanogenic pathway, is divided into two types: cytoplasmic HdrABC in most methanogens and membrane-bound HdrED in Methanosarcina species. In methanotrophs and methyltrophs methane is oxidized to form formaldehyde, which is at the diverging point for further oxidation to CO2 for energy source and assimilation for biosynthesis. There are three pathways that convert formaldehyde to C2 or C3 compounds: serine pathway, ribulose monophosphate pathway, and xylulose monophosphate pathway. The first two pathways are found in prokaryotes and the third is found in yeast. As a special case of methylotrophs, various amines can be used as carbon sources in trimethylamine metabolism.
